Glutamate metabolism in Pseudomonas aeruginosa PADK2 CF510
Subsystem of AGORA2 Pseudomonas aeruginosa PADK2 CF510, a genome-scale metabolic model of Pseudomonas aeruginosa PADK2 CF510, version 2.01. It holds 15 reactions and 22 genes.
Reactions are grouped by the subsystem they have in other AGORA2 strains.

- D-Glutamate <-> 5-Oxo-D-proline + H2O in the cytoplasm. D-Glutamate hydro-lyase (cyclizing), encoded by CF510_RS38830.
- D-Glutamate <-> L-glutamate in the cytoplasm. glutamate racemase (EC 5.1.1.3), encoded by 1134459.3.3219.peg.
- 2-Oxoglutarate + L-alanine <-> L-glutamate + Pyruvate in the cytoplasm. L-Alanine Transaminase (EC 2.6.1.2), encoded by 1134459.3.1572.peg.
- ATP + L-glutamate + H+ <-> ADP + L-Glutamyl 1-phosphate in the cytoplasm. ATP:L-glutamate 1-phosphotransferase, encoded by WP_003101603.1 or CF510_RS55820.
- ATP + L-glutamate + Ammonium -> ADP + L-glutamine + H+ + phosphate in the cytoplasm. Glutamine Synthetase (EC 6.3.1.2), encoded by 1134459.3.4883_18.peg or 1134459.3.5896_18.peg.
- D-Glutamyl-peptide + L-glutamine <-> 5-L-Glutamyl-D-glutamyl-peptide + Ammonium in the cytoplasm. L-Glutamine:D-glutamyl-peptide 5-glutamyltransferase, encoded by WP_003114743.1.
- L-glutamine + H2O -> L-glutamate + Ammonium in the cytoplasm. glutaminase (EC 1.4.1.13, 1.4.7.1, 3.5.1.2, 3.5.1.38, 4.3.3.6, 6.3.4.2, 6.3.5.2, 6.3.5.4, 6.3.5.5), encoded by 1134459.3.4154.peg.
- L-glutamate + H+ -> 4-Aminobutanoate + CO2 in the cytoplasm. Glutamate Decarboxylase (EC 4.1.1.15), encoded by WP_003095365.1.
- 4-Aminobutanoate + 2-Oxoglutarate -> L-glutamate + Succinic semialdehyde in the cytoplasm. 4-aminobutyrate transaminase (EC 2.6.1.19), encoded by CF510_RS58420.
- L-glutamate + H2O + NAD+ -> 2-Oxoglutarate + H+ + NADH + Ammonium in the cytoplasm. glutamate dehydrogenase (NAD) (EC 1.4.1.4), encoded by 1134459.3.1275_7.peg.
- L-glutamate + H2O + NADP+ <-> 2-Oxoglutarate + H+ + NADPH + Ammonium in the cytoplasm. glutamate dehydrogenase (NADP) (EC 1.4.1.4), encoded by 1134459.3.795_8.peg.
- 2 L-glutamate + NADP+ <-> 2-Oxoglutarate + L-glutamine + H+ + NADPH in the cytoplasm. L-Glutamate:NADP+ oxidoreductase (transaminating) (EC 1.4.1.13), encoded by CF510_RS34920 and (CF510_RS59825 or CF510_RS61310 or CF510_RS34915).
- 2-Oxoglutarate + L-glutamine + H+ + NADH -> 2 L-glutamate + NAD+ in the cytoplasm. glutamate synthase (NADH2) (EC 1.4.1.13), encoded by 1134459.3.366_1.peg or 1134459.3.367_2.peg or 1134459.3.5898_4.peg or 1134459.3.5899_1.peg.
- 1-Pyrroline-5-carboxylate + 2 H2O + NAD+ -> L-glutamate + H+ + NADH in the cytoplasm. 1-pyrroline-5-carboxylate dehydrogenase (EC 1.5.1.12), encoded by CF510_RS39885.
- L-Glutamate 5-semialdehyde + H2O + NAD+ -> L-glutamate + 2 H+ + NADH in the cytoplasm. 1-pyrroline-5-carboxylate dehydrogenase (EC 1.5.1.12), encoded by CF510_RS39885.

Genes: CF510_RS58420, 1134459.3.1572.peg, WP_003101603.1, CF510_RS55820, 1134459.3.4883_18.peg, 1134459.3.5896_18.peg, WP_003095365.1, 1134459.3.1275_7.peg, 1134459.3.795_8.peg, WP_003114743.1, CF510_RS38830, 1134459.3.4154.peg, CF510_RS34920, CF510_RS59825, CF510_RS61310, CF510_RS34915, 1134459.3.3219.peg, 1134459.3.366_1.peg, 1134459.3.367_2.peg, 1134459.3.5898_4.peg, 1134459.3.5899_1.peg, CF510_RS39885